biotin-carboxyl carrier protein assembly in an organism or community that the file does not name
Subsystem of Mada106 (Talon-Jost/SynCom), a genome-scale metabolic model of an organism or community that the file does not name. It holds 3 reactions and 3 genes.

- Acetyl-CoA + carboxybiotin → Malonyl-CoA + BIOT in the cytosol. Acetyl-CoA carbon-dioxide ligase (EC 2.1.3.15), no gene assigned.
- ATP + H2CO3 + Holo-[carboxylase] → Phosphate + H+ + ADP + Carboxybiotin-carboxyl-carrier protein in the cytosol. biotin-carboxyl-carrier-protein:carbon-dioxide ligase (ADP-forming) (EC 6.3.4.14), encoded by gnl_DSMZ_unitig_0_quiver_consensus_1919650_1921029 or gnl_DSMZ_unitig_0_quiver_consensus_2337352_2339112 or gnl_DSMZ_unitig_0_quiver_consensus_508565_511753.
- Acetyl-CoA + Carboxybiotin-carboxyl-carrier protein → Malonyl-CoA + Holo-[carboxylase] in the cytosol. Acetyl-CoA:carbon-dioxide ligase (ADP-forming) (EC 2.1.3.15), no gene assigned.